No description (dengxiao01/model_contorl): genome-scale metabolic model of Helicobacter pylori 26695
File rhea_HELPY.COBRA-sbml3.xml in the GitHub repository dengxiao01/model_contorl.
Description: No description
Organism: Helicobacter pylori (strain ATCC 700392 / 26695) (Campylobacter pylori) (Strain: ATCC 700392 / 26695)
Lineage: Bacteria, Proteobacteria, Epsilonproteobacteria, Campylobacterales, Helicobacteraceae, Helicobacter

The model has 298 reactions, 466 metabolites and 293 genes. Metabolites by compartment: generic compartment 1 466.
The model file names no subsystems; reactions are grouped by the subsystem or pathway that their identifiers have in BiGG, VMH, KEGG or MetaCyc, so a group may be only a fragment of its pathway.

Subsystems (reactions, genes):
- Reactions with no subsystem: 119, 129
- Cofactor and Prosthetic Group Biosynthesis: 28, 28
- Purine and Pyrimidine Biosynthesis: 11, 10
- Cell Envelope Biosynthesis: 9, 8
- Nucleotide Salvage Pathway: 9, 11
- Threonine and Lysine Metabolism: 8, 8
- Tyrosine, Tryptophan, and Phenylalanine Metabolism: 8, 9
- Glycolysis / Gluconeogenesis: 7, 7
- Amino sugar and nucleotide sugar metabolism: 6, 5
- Pentose phosphate pathway: 5, 5
- Lipopolysaccharide biosynthesis: 5, 4
- Alternate Carbon Metabolism: 4, 3
- Arginine and proline metabolism: 3, 4
- Folate Metabolism: 3, 2
- Alanine and Aspartate Metabolism: 3, 3
- Nitrogen metabolism: 2, 2
- Phenylalanine, tyrosine and tryptophan biosynthesis: 2, 2
- Methionine Metabolism: 2, 2
- Lysine biosynthesis: 2, 2
- Peptidoglycan biosynthesis: 2, 2
- Amino acid metabolism: Lysine biosynthesis: 2, 2
- NADPH repair (prokaryotes): 2, 1
- Thiamine metabolism: 2, 2
- Purine metabolism: 2, 2
- Biosynthesis of steroids: 2, 1
- Valine, leucine and isoleucine degradation;Valine, leucine and isoleucine biosynthesis: 2, 1
- Citric Acid Cycle: 2, 2
- ROS Detoxification: 2, 2
- Glutamate metabolism;Nitrogen metabolism: 1, 1
- Glutamate metabolism;Nitrogen metabolism;Arginine and proline metabolism: 1, 1
- Glycine, serine and threonine metabolism;Lysine biosynthesis: 1, 1
- Amino acid metabolism: Homoserine biosynthesis: 1, 1
- Amino Acid Metabolism: 1, 1
- Glycolysis/Gluconeogenesis/Entner-Doudoroff pathway: 1, 1
- UREA CYCLE: 1, 2
- superpathway of pyridoxal 5'-phosphate biosynthesis and salvage: 1, 1
- Vitamin B6 metabolism: 1, 1
- NADH repair (prokaryotes): 1, 1
- NADH repair: 1, 1
- Ubiquinone and other terpenoid-quinone biosynthesis: 1, 1
- thiamine diphosphate biosynthesis I (E. coli): 1, 1
- guanylyl molybdenum cofactor biosynthesis: 1, 1
- molybdenum cofactor biosynthesis: 1, 1
- CDP-diacylglycerol biosynthesis III: 1, 1
- 5-(carboxymethoxy)uridine biosynthesis: 1, 1
- Oxidative Phosphorylation: 1, 1
- Valine, leucine, and isoleucine metabolism: 1, 1
- S-adenosyl-L-methionine cycle I: 1, 1
- Amino acid metabolism: Glycine, Serine and Threonine metabolism: 1, 1
- Glycine, serine and threonine metabolism: 1, 2
- D-Glutamine and D-glutamate metabolism: 1, 1
- Lipopolysaccharide Biosynthesis / Recycling: 1, 1
- Cysteine and methionine metabolism: 1, 1
- Biotin metabolism: 1, 1
- Biomass and maintenance functions: 1, 6
- Methane metabolism: 1, 1
- Pantothenate and CoA biosynthesis: 1, 1
- Glycine and Serine Metabolism: 1, 1
- Riboflavin metabolism: 1, 1
- NAD Metabolism: 1, 1
- Purine metabolism (De novo): 1, 1
- Cysteine metabolism;Sulfur metabolism: 1, 1
- Pyrimidine metabolism: 1, 1
- Histidine metabolism: 1, 1
- Pyruvate metabolism: 1, 1
- Methionine metabolism;Urea cycle and metabolism of amino groups: 1, 1
- Cofactor and Prosthetic Group Biosynthesis, Pantothenate and CoA Biosynthesis: 1, 1
- Glutathione metabolism: 1, 1
- 5'-deoxyadenosine degradation II: 1, 1
- Valine, leucine and isoleucine degradation: 1, 1
- Cysteine Metabolism: 1, 1
- Glycerophospholipid metabolism: 1, 1